A KEGG organism pathway
Organism: Paenibacillus sp. FSL R7-0331 (Prokaryotes > Bacteria > Bacilli > Paenibacillus)
The steps and any description are KEGG's general ones. This genome's genes are matched to them by orthology.

Reaction sequence 1:
(1) Nitrate <=> Nitrite. Nitrite + Acceptor + H2O <=> Nitrate + Reduced acceptor (R00798, EC 1.7.99.-). Catalysed by nitrate reductase / nitrite oxidoreductase, alpha subunit: narZ (R70331_15455); nitrate reductase / nitrite oxidoreductase, beta subunit: narH (R70331_15460); nitrate reductase gamma subunit: R70331_15470.
(2) Nitrite => Ammonia. Ammonia + 3 NAD+ + 2 H2O <=> Nitrite + 3 NADH + 3 H+ (R00787, EC 1.7.1.4). Catalysed by nitrite reductase [NAD(P)H] small subunit: R70331_15030, R70331_21650; nitrite reductase [NAD(P)H] large subunit: R70331_15025, R70331_21655. Alternatively: Ammonia + 3 NADP+ + 2 H2O <=> Nitrite + 3 NADPH + 3 H+ (R00789, EC 1.7.1.4). Catalysed by nitrite reductase [NAD(P)H] small subunit: R70331_15030, R70331_21650; nitrite reductase [NAD(P)H] large subunit: R70331_15025, R70331_21655.

Further reactions:
* Nitrogen => Ammonia. 16 ATP + Nitrogen + 8 Reduced ferredoxin + 8 H+ + 16 H2O <=> 16 Orthophosphate + 16 ADP + 8 Oxidized ferredoxin + 2 Ammonia + Hydrogen (R05185, EC 1.18.6.1). Catalysed by nitrogenase molybdenum-iron protein alpha chain: R70331_25245; nitrogenase iron protein NifH: nifH (R70331_25250); nitrogenase molybdenum-iron protein beta chain: R70331_25240.
* Nitrate => Nitrite. Nitrate + Hydroquinone <=> Nitrite + Quinone + H2O (R09497, EC 1.7.5.1). Catalysed by nitrate reductase / nitrite oxidoreductase, alpha subunit: narZ; nitrate reductase / nitrite oxidoreductase, beta subunit: narH; nitrate reductase gamma subunit: R70331_15470.
* Ammonia => L-Glutamine. ATP + L-Glutamate + Ammonia <=> ADP + Orthophosphate + L-Glutamine (R00253, EC 6.3.1.2). Catalysed by glutamine synthetase: R70331_09420, R70331_17285.
* L-Glutamate <=> Ammonia. L-Glutamate + NADP+ + H2O <=> 2-Oxoglutarate + Ammonia + NADPH + H+ (R00248, EC 1.4.1.13, 1.4.1.4). Catalysed by glutamate dehydrogenase (NADP+): R70331_13780; glutamate synthase (NADPH) large chain: R70331_04810; glutamate synthase (NADPH) small chain: R70331_01490, R70331_17045.
* L-Glutamine => L-Glutamate. 2 L-Glutamate + NADP+ <=> L-Glutamine + 2-Oxoglutarate + NADPH + H+ (R00114, EC 1.4.1.13). Catalysed by glutamate synthase (NADPH) large chain: R70331_04810; glutamate synthase (NADPH) small chain: R70331_01490, R70331_17045.
* CO2 => HCO3-. HCO3- + H+ <=> CO2 + H2O (R10092, EC 4.2.1.1). Catalysed by carbonic anhydrase: R70331_18720; carbonic anhydrase: R70331_08520; carbonic anhydrase: R70331_20310.
* Hydroxylamine => Ammonia. Ammonia + NAD+ + H2O <=> Hydroxylamine + NADH + H+ (R00143, EC 1.7.99.1). Catalysed by hydroxylamine reductase: R70331_30095.

Other genes on the map:
* R70331_15495: nitrate/nitrite transporter [K02575]

The pathway described above: Nitrogen metabolism - Paenibacillus sp. FSL R7-0331
KEGG pathway paee00910
Class: Metabolism > Energy metabolism

Modules complete in this genome:
* Nitrogen fixation, nitrogen => ammonia (M00175)
